Pantothenate and CoA biosynthesis in an organism or community that the file does not name
Subsystem of S69_minglc_871_04-11-2021 (andreas-wagner-uzh/community-assembly-2022), a genome-scale metabolic model of an organism or community that the file does not name. It holds 8 reactions.
The model file names no subsystems; reactions are grouped by the subsystem or pathway that their identifiers have in BiGG, VMH, KEGG or MetaCyc, so a group may be only a fragment of its pathway.

1. (R)-4'-Phosphopantothenate:L-cysteine ligase (R04230)
   ATP + L-Cysteine + 4-phosphopantothenate -> PPi + AMP + (R)-4'-Phosphopantothenoyl-L-cysteine  (cytosol)

2. 2-Acetolactate pyruvate-lyase (carboxylating) (R00006)
   2 Pyruvate -> CO2 + ALCTT  (cytosol)

3. 2,3-Dihydroxy-3-methylbutanoate:NADP+ oxidoreductase (isomerizing) (R03051)
   NADPH + H+ + ALCTT -> NADP + 2,3-Dihydroxy-isovalerate  (cytosol)

4. 2,3-Dihydroxy-3-methylbutanoate hydro-lyase (R01209)
   2,3-Dihydroxy-isovalerate -> H2O + 3mob  (cytosol)

5. (R)-3,3-Dimethylmalate:NAD+ oxidoreductase (decarboxylating) (R01211)
   NAD + (R)-3,3-Dimethylmalate <-> NADH + CO2 + H+ + 3mob  (cytosol)

6. rxn01789 (R02471)
   NAD + pant-R <-> NADH + H+ + (R)-4-Dehydropantoate  (cytosol)

7. (R)-4-dehydropantoate:NAD+ 4-oxidoreductase (R03198)
   H2O + NAD + (R)-4-Dehydropantoate <-> NADH + H+ + (R)-3,3-Dimethylmalate  (cytosol)

8. Dephospho-CoA nucleotidohydrolase (R03036)
   H2O + dpcoa <-> AMP + pan4p  (cytosol)